Fatty acid biosynthesis in Latilactobacillus curvatus
Subsystem of Latilactobacillus_curvatus_ELA204093_testmultiplegenomes (TheMEMOLab/SalmonMicrobialGenomeAtlas_SMGA), a genome-scale metabolic model of Latilactobacillus curvatus. It holds 6 reactions and 2 genes.
The model file names no subsystems; reactions are grouped by the subsystem or pathway that their identifiers have in BiGG, VMH, KEGG or MetaCyc, so a group may be only a fragment of its pathway.

- H2O + Palmitoyl-ACP (n-C16:0ACP) → ACP + Hexadecanoate (n-C16:0) in the cytosol. Oleoyl acyl carrier protein hydrolase (EC 2.3.1.85, 3.1.2.14), encoded by Latilactobacillus_curvatus_ELA204093__testmultiplegenomes.RAST.CDS.117.
- Acetyl-CoA + ACP ⇌ CoA + Acetyl-ACP in the cytosol. acetyl CoA acyl carrier protein S acetyltransferase (EC 2.3.1.179, 2.3.1.180, 2.3.1.38), encoded by Latilactobacillus_curvatus_ELA204093__testmultiplegenomes.RAST.CDS.1061.
- H+ + ACP + Malonyl CoA ⇌ CoA + Malonyl-[acyl-carrier protein] in the cytosol. Malonyl CoA acyl carrier protein S malonyltransferase (EC 2.3.1.39, 2.3.1.85, 2.3.1.86), encoded by Latilactobacillus_curvatus_ELA204093__testmultiplegenomes.RAST.CDS.1061.
- H2O + Dodecanoyl-ACP (n-C12:0ACP) → H+ + ACP + Dodecanoate (n-C12:0) in the cytosol. Dodecanoyl acyl carrier protein hydrolase (EC 3.1.2.14, 3.1.2.21), encoded by Latilactobacillus_curvatus_ELA204093__testmultiplegenomes.RAST.CDS.117.
- H2O + Decanoyl-ACP (n-C10:0ACP) → H+ + ACP + Decanoate (n-C10:0) in the cytosol. R08158 (EC 3.1.2.-, 3.1.2.14), encoded by Latilactobacillus_curvatus_ELA204093__testmultiplegenomes.RAST.CDS.117.
- H2O + Octanoyl-ACP (n-C8:0ACP) → H+ + ACP + Octanoate (n-C8:0) in the cytosol. R08157 (EC 3.1.2.-, 3.1.2.14), encoded by Latilactobacillus_curvatus_ELA204093__testmultiplegenomes.RAST.CDS.117.